One subsystem of Generated by homology with MetaCyc database (JunGeng/Microbiota-D3), a genome-scale metabolic model of Roseburia inulinivorans DSM 16841: 3 reactions and 2 genes.

1. dTDP kinase, EC 2.7.4.6
   ATP + dTDP → ADP + dTTP  (system)
   Genes: LK408_RS09425 [WP_007885961.1]

2. dCMP kinase, EC 2.7.4.25, 2.7.4.14, 2.7.4.13
   ATP + dCMP → ADP + dCDP  (system)
   Genes: cmk [WP_044926965.1]

3. dCDP kinase, EC 2.7.4.6
   ATP + dCDP → ADP + dCTP  (system)
   Genes: LK408_RS09425 [WP_007885961.1]

Subsystem: pyrimidine deoxyribonucleotide phosphorylation